Urea cycle/amino group metabolism in Mus musculus
Subsystem of all_models_refined (auz107/DS_Lab), a genome-scale metabolic model of Mus musculus. It holds 25 reactions and 20 genes.

1. Acetylornithine deacetylase (ACODA), EC 3.5.1.14, 3.5.1.16
   N2-Acetyl-L-ornithine + H2O -> Acetate + Ornithine  (cytosol)
   Genes: Acy1

2. Glycine amidinotransferase (c) (GLYAMDTRc), EC 2.1.4.1
   L-Arginine + Glycine <-> Guanidinoacetate + Ornithine  (cytosol)
   Genes: Gatm

3. Guanidinoacetate N-methyltransferase (c) (GACMTRc), EC 2.1.1.2
   S-Adenosyl-L-methionine + Guanidinoacetate <-> S-Adenosyl-L-homocysteine + Creatine cytosol + H+  (cytosol)
   Genes: (Gamt) or (Gamt)

4. ATP Creatine kinase (c) (CKc), EC 2.7.3.2
   ATP C10H12N5O13P3 + Creatine cytosol <-> ADP C10H12N5O10P2 + Phosphocreatine  (cytosol)
   Genes: (Ckb) or (Ckm) and (Ckb) or (Ckm)

5. Creatinine synthase (CRTNsyn)
   Phosphocreatine -> Creatinine + H+ + Phosphate  (cytosol)

6. Creatine transport to/from mitochondria via diffusion (CREATtmdiffir)
   Creatine cytosol [cytosol] -> Creatine cytosol [mitochondrion]

7. ATP Creatine kinase (CK), EC 2.7.3.2
   ATP C10H12N5O13P3 + Creatine cytosol -> ADP C10H12N5O10P2 + Phosphocreatine  (mitochondrion)
   Genes: (1159) or (Ckmt2)

8. Phosphocreatine transport to/from mitochondria via diffusion (PCREATtmdiffir)
   Phosphocreatine [mitochondrion] -> Phosphocreatine [cytosol]

9. Ornithine Decarboxylase (ORNDC), EC 4.1.1.17
   H+ + Ornithine -> CO2 + Putrescine  (cytosol)
   Genes: Odc1

10. Spermidine synthase (SPMS), EC 2.5.1.16
   S-Adenosylmethioninamine + Putrescine -> 5-Methylthioadenosine + H+ + Spermidine  (cytosol)
   Genes: Srm

11. Spermine synthase (SPRMS), EC 2.5.1.16, 2.5.1.22
   S-Adenosylmethioninamine + Spermidine -> 5-Methylthioadenosine + H+ + Spermine C10H30N4  (cytosol)
   Genes: Sms

12. N acetyl g glutamyl phosphate reductase  irreversible  mitochondrial (AGPRim), EC 1.2.1.38
   N-Acetyl-L-glutamyl 5-phosphate + H+ + NADPH -> N-Acetyl-L-glutamate 5-semialdehyde + NADP+ + Phosphate  (mitochondrion)
   Genes: Aldh18a1

13. Arginase (ARGN), EC 3.5.3.1
   L-Arginine + H2O -> Ornithine + Urea CH4N2O  (cytosol)
   Genes: Arg1

14. Urea transport via diffusion (UREAtm)
   Urea CH4N2O [cytosol] <-> Urea CH4N2O [mitochondrion]
   Genes: Aqp9

15. Arginase (m) (ARGNm), EC 3.5.3.1
   L-Arginine + H2O -> Ornithine + Urea CH4N2O  (mitochondrion)
   Genes: Arg2

16. Ornithine carbamoyltransferase, irreversible (OCBTm), EC 2.1.3.3
   Carbamoyl phosphate + Ornithine -> L-Citrulline + H+ + Phosphate  (mitochondrion)
   Genes: Otc

17. L-Ornithine:2-oxo-acid aminotransferase (ORNTArm), EC 2.6.1.13
   2-Oxoglutarate + Ornithine <-> L-Glutamate + L-Glutamate 5-semialdehyde  (mitochondrion)
   Genes: Oat

18. N acteylglutamate synthase  mitochondrial (ACGSm), EC 2.3.1.1
   Acetyl-CoA + L-Glutamate -> N-Acetyl-L-glutamate + CoA + H+  (mitochondrion)
   Genes: Nags

19. Glutamate 5-kinase (m) (GLU5Km), EC 2.7.2.11
   ATP C10H12N5O13P3 + L-Glutamate -> ADP C10H12N5O10P2 + L-Glutamate 5-phosphate  (mitochondrion)
   Genes: Aldh18a1

20. Glutamate-5-semialdehyde dehydrogenase, mitochondria (G5SDym), EC 1.2.1.41
   L-Glutamate 5-phosphate + H+ + NADPH -> L-Glutamate 5-semialdehyde + NADP+ + Phosphate  (mitochondrion)
   Genes: Aldh18a1

21. L-glutamate 5-semialdehyde dehydratase (spontaneous) (G5SADs)
   L-Glutamate 5-semialdehyde -> 1-Pyrroline-5-carboxylate + H+ + H2O  (cytosol)

22. Pyrroline-5-carboxylate reductase (P5CR), EC 1.5.1.2
   1-Pyrroline-5-carboxylate + 2 H+ + NADPH -> NADP+ + L-Proline  (cytosol)
   Genes: (Pycr2) or (Pycr3)

23. Pyrroline-5-carboxylate reductase(nadh) (P5CRx), EC 1.5.1.2, 1.5.99.8
   1-Pyrroline-5-carboxylate + 2 H+ + NADH -> NAD+ + L-Proline  (cytosol)
   Genes: (Pycr2) or (Pycr3)

24. HCO3 equilibration reaction (HCO3Em), EC 4.2.1.1
   CO2 + H2O <-> H+ + Bicarbonate  (mitochondrion)

25. Sarcosine dehydrogenase (m) (SARDHm)
   FAD + Sarcosine C3H7NO2 + 5,6,7,8-Tetrahydrofolate -> FADH2 + Glycine + 5,10-Methylenetetrahydrofolate  (mitochondrion)
   Genes: Sardh